AGORA2 Escherichia coli B7A: Plant polysaccharide degradation
Organism: Escherichia coli B7A
6 reactions and 6 genes.

1. UDP-apiose:apigenin 7-O-beta-D-glucoside 2-O-beta-D-apiofuranosyltransferase (ABGAFT)
   Apigenin 7-O-beta-D-glucoside + UDP-apiose <=> Apigenin 7-O-[beta-D-apiosyl-(1->2)-beta-D-glucoside] + H+ + UDP  (cytosol)
   Genes: L960_RS09825

2. ATP:L-arabinose 1-phosphotransferase (ARABPT)
   L-arabinose + ATP <=> ADP + beta-L-Arabinose 1-phosphate  (cytosol)
   Genes: WP_000144053.1 or L960_RS14605

3. a-galactosidase (melibiose) (GALS3), EC 3.2.1.22
   H2O + Melibiose => D-Galactose + D-glucose  (cytosol)
   Genes: L960_RS13405
   MetaNetX MNXR93706

4. a-galactosidase (stachyose) (STYSGH), EC 3.2.1.22
   H2O + Stachyose <=> D-Galactose + Raffinose  (cytosol)
   Genes: L960_RS13405
   MetaNetX MNXR35877

5. Raffinose galactohydrolase (RAFGH), EC 3.2.1.22
   H2O + Raffinose => D-Galactose + Sucrose  (cytosol)
   Genes: L960_RS13405
   MetaNetX MNXR32322

6. sucrose hydrolyzing enzyme (SUCR), EC 3.2.1.26
   H2O + Sucrose => D-Fructose + D-glucose  (cytosol)
   Genes: L960_RS08065 or WP_000648992.1
   MetaNetX MNXR93687